AGORA2 Escherichia coli P0298942 15: Pyrimidine catabolism
Organism: Escherichia coli P0298942 15
12 reactions and 7 genes.

reaction | equation | compartment | EC | gene rule | PMID
Cytosine Deaminase | cytosine + Water + proton => Ammonium + uracil | cytosol | 3.5.4.1 | ECP029894215_RS03570 | -
Pyrimidine-Nucleoside Phosphorylase (Uracil) | hydrogenphosphate + Uridine <=> alpha-D-Ribose 1-phosphate + uracil | cytosol | 2.4.2.2, 2.4.2.3 | ECP029894215_RS22630 | -
DUTP Diphosphatase | dUTP + Water => dUMP + proton + Diphosphate | cytosol | 3.6.1.-, 3.6.1.23, 3.6.1.9 | ECP029894215_RS21585 | -
5-Nucleotidase (dUMP) | dUMP + Water => Deoxyuridine + hydrogenphosphate | cytosol | 3.1.3.5, 3.1.3.89 | ECP029894215_RS04305 or ECP029894215_RS16655 | -
5-Methylcytosine aminohydrolase | 5-Methylcytosine + Water + proton => Ammonium + Thymine | cytosol | 3.5.4.1 | ECP029894215_RS03570 | -
Thymidine Phosphorylase | hydrogenphosphate + Thymidine <=> 2-Deoxy-D-ribose 1-phosphate + Thymine | cytosol | 2.4.2.2, 2.4.2.4 | ECP029894215_RS26080 | -
5-Nucleotidase (UMP) | Water + UMP => hydrogenphosphate + Uridine | cytosol | 3.1.3.5 | ECP029894215_RS04305 | -
5-Nucleotidase (dCMP) | dCMP + Water => Deoxycytidine + hydrogenphosphate | cytosol | 3.1.3.5, 3.1.3.89 | ECP029894215_RS04305 | -
Deoxycytidine Deaminase | Deoxycytidine + Water + proton => Deoxyuridine + Ammonium | cytosol | 3.5.4.5 | ECP029894215_RS13685 | -
5-Nucleotidase (CMP) | CMP + Water => Cytidine + hydrogenphosphate | cytosol | 3.1.3.5, 3.1.3.91 | ECP029894215_RS04305 | -
Cytidine Deaminase | Cytidine + Water + proton => Ammonium + Uridine | cytosol | 3.5.4.5 | ECP029894215_RS13685 | -
5-Nucleotidase (dTMP) | dTMP + Water => hydrogenphosphate + Thymidine | cytosol | 3.1.3.35, 3.1.3.5, 3.1.3.89 | ECP029894215_RS04305 | -